One subsystem of 2015_07_22_model (marichards/methanococcus), a genome-scale metabolic model of an organism or community that the file does not name: 9 reactions and 8 genes.

1. Prephenate:NADP+ oxidoreductase(decarboxylating), EC 1.3.1.13, 1.3.1.43
   NADP + Prephenate => CO2 + NADPH + p-hydroxyphenylpyruvate  (cytosol)
   Genes: mmp1514

2. ATP:shikimate 3-phosphotransferase, EC 2.7.1.71
   ATP + Shikimate <=> ADP + 3-phosphoshikimate  (cytosol)
   Genes: mmp0320

3. Phosphoenolpyruvate:3-phosphoshikimate, EC 2.5.1.19
   Phosphoenolpyruvate + 3-phosphoshikimate <=> H + Phosphate + 5-O-1-Carboxyvinyl-3-phosphoshikimate  (cytosol)
   Genes: mmp1205

4. 5-O-(1-Carboxyvinyl)-3-phosphoshikimate phosphate-lyase, EC 4.2.3.5
   5-O-1-Carboxyvinyl-3-phosphoshikimate => H + Phosphate + Chorismate  (cytosol)
   Genes: mmp1333

5. Shikimate:NADP+ 5-oxidoreductase, EC 1.1.1.25, 1.1.1.282
   NADP + Shikimate <=> H + NADPH + 3-Dehydroshikimate  (cytosol)
   Genes: mmp0936

6. Prephenate:NAD+ oxidoreductase(decarboxylating), EC 1.3.1.12, 1.3.1.43, 1.3.1.52
   NAD + Prephenate => CO2 + NADH + p-hydroxyphenylpyruvate  (cytosol)
   Genes: mmp1514

7. Phosphoenolpyruvate:D-erythrose-4-phosphate, EC 2.5.1.54, 4.1.2.15
   H2O + Phosphoenolpyruvate + D-Erythrose4-phosphate => H + DAHP + Phosphate  (cytosol)
   Genes: mmp1528

8. 2-Dehydro-3-deoxy-D-arabino-heptonate 7-phosphate phosphate-lyase, EC 4.2.3.4, 4.6.1.3
   DAHP => H + 5-Dehydroquinate + Phosphate  (cytosol)
   Genes: mmp0006

9. 3-Dehydroquinate hydro-lyase, EC 4.2.1.10
   5-Dehydroquinate => H2O + 3-Dehydroshikimate  (cytosol)
   Genes: mmp1394

Subsystem: Chorismate Synthesis